One subsystem of SRR9274695.asm1 (Gibbons-Lab/2021_microbiome_course_data), a genome-scale metabolic model of an organism or community that the file does not name: 7 reactions and 2 genes.
The model file names no subsystems; reactions are grouped by the subsystem or pathway that their identifiers have in BiGG, VMH, KEGG or MetaCyc, so a group may be only a fragment of its pathway.

1. Levulinate CoA ligase
   4 Oxopentanoate + ATP + CoA => 4 Oxopentanoyl CoA + AMP + Diphosphate  (cytosol)
   Genes: k141_143_19

2. 4 Oxopentanoyl CoA 4 dehydrogenase (NAD)
   4 Oxopentanoyl CoA + H+ + NADH => 4 Hydroxypentanoyl CoA + NAD+  (cytosol)
   Genes: k141_337_131

3. 4 Hydroxypentanoyl CoA kinase
   4 Hydroxypentanoyl CoA + ATP => 4 Phosphooxypentanoyl CoA + ADP + H+  (cytosol)

4. 4 (Phosphooxy pentanoyl CoA mutase
   4 Phosphooxypentanoyl CoA => 3 Pentenoyl CoA + Phosphate  (cytosol)

5. 4 (Phosphooxy pentanoyl CoA mutase
   3 Pentenoyl CoA <=> 2 Pentenoyl CoA  (cytosol)

6. 4 (Phosphooxy pentanoyl CoA mutase
   2 Pentenoyl CoA + H2O => 3-Hydroxypentoyl-CoA  (cytosol)

7. 4 Oxopentanoyl CoA 4 dehydrogenase (NADP)
   4 Oxopentanoyl CoA + H+ + NADPH => 4 Hydroxypentanoyl CoA + NADP+  (cytosol)
   Genes: k141_337_131

Genes: k141_337_131, k141_143_19

Subsystem: Alternate Carbon, Levulinate Metabolism